Pathway: DNA replication - Klebsiella sp. X13
KEGG pathway rao03030
Organism: Klebsiella sp. X13 (Prokaryotes > Bacteria > Enterobacteria > Klebsiella)
Projected from a reference pathway through KEGG orthologs, so not all of it need apply to this organism.
Class: Genetic Information Processing > Replication and repair

## Genes
  DSD31_09410: DNA polymerase III subunit theta [K02345; EC 2.7.7.7]
  DSD31_20695: DNA polymerase III subunit epsilon [K02342; EC 2.7.7.7]
  DSD31_20860: DNA polymerase III subunit alpha [K02337; EC 2.7.7.7]
  DSD31_19535: DNA polymerase III subunit gamma/tau [K02343; EC 2.7.7.7]
  DSD31_15785: DNA polymerase III subunit delta' [K02341; EC 2.7.7.7]
  DSD31_18230: DNA polymerase III subunit delta [K02340; EC 2.7.7.7]
  DSD31_22035: DNA polymerase III subunit psi [K02344; EC 2.7.7.7]
  DSD31_23060: DNA polymerase III subunit chi [K02339; EC 2.7.7.7]
  DSD31_00010: DNA polymerase III subunit beta [K02338; EC 2.7.7.7]
  DSD31_24155: replicative DNA helicase DnaB [K02314; EC 5.6.2.3]
  DSD31_03400: DNA primase [K02316; EC 2.7.7.101]
  DSD31_24115: single-stranded DNA-binding protein SSB1 [K03111]
  DSD31_20700: ribonuclease HI [K03469; EC 3.1.26.4]
  DSD31_20865: ribonuclease HII [K03470; EC 3.1.26.4]
  DSD31_25525: DNA polymerase I [K02335; EC 2.7.7.7]
  DSD31_00615: NAD-dependent DNA ligase LigB [K01972; EC 6.5.1.2]
  DSD31_07015: NAD-dependent DNA ligase LigA [K01972; EC 6.5.1.2]
